iCH360red (marco-corrao/iCH360): Oxidative Phosphorylation
Organism: Escherichia coli str. K-12 substr. MG1655
10 reactions and 42 genes.
The model file names no subsystems; reactions are grouped by the subsystem or pathway that their identifiers have in BiGG, VMH, KEGG or MetaCyc, so a group may be only a fragment of its pathway.

1. Thioredoxin reductase (NADPH), EC 1.8.1.9, 1.6.4.5
   H+ + Nicotinamide adenine dinucleotide phosphate - reduced + Oxidized thioredoxin → Nicotinamide adenine dinucleotide phosphate + Reduced thioredoxin  (cytosol)
   Genes: trxB [b0888] and (trxA [b3781] or trxC [b2582])

2. NAD transhydrogenase, EC 1.6.1.3, 1.6.1.2, 1.6.1.1
   Nicotinamide adenine dinucleotide + Nicotinamide adenine dinucleotide phosphate - reduced → Nicotinamide adenine dinucleotide - reduced + Nicotinamide adenine dinucleotide phosphate  (cytosol)
   Genes: sthA [b3962]

3. NAD(P) transhydrogenase (periplasm), EC 1.6.1.1
   H+ [periplasm] + Nicotinamide adenine dinucleotide - reduced [cytosol] + Nicotinamide adenine dinucleotide phosphate [cytosol] → H+ [cytosol] + Nicotinamide adenine dinucleotide [cytosol] + Nicotinamide adenine dinucleotide phosphate - reduced [cytosol]
   Genes: pntB [b1602] and pntA [b1603]

4. ATP synthase (four protons for one ATP) (periplasm), EC 3.6.3.14
   ADP [cytosol] + 4 H+ [periplasm] + Phosphate [cytosol] ⇌ ATP [cytosol] + H2O [cytosol] + 3 H+ [cytosol]
   Genes: atpE [b3737] and atpF [b3736] and atpB [b3738] and atpC [b3731] and atpH [b3735] and atpA [b3734] and atpG [b3733] and atpD [b3732]

5. Cytochrome oxidase bd (ubiquinol-8: 2 protons) (periplasm)
   4 H+ [cytosol] + O2 [cytosol] + 2 Ubiquinol-8 [cytosol] → 2 H2O [cytosol] + 4 H+ [periplasm] + 2 Ubiquinone-8 [cytosol]
   Genes: (appC [b0978] and appB [b0979] and appX [b4592]) or (cydA [b0733] and cydB [b0734] and cydX [b4515] and cydH [b4602])

6. Cytochrome oxidase bo3 (ubiquinol-8: 4 protons) (periplasm)
   8 H+ [cytosol] + O2 [cytosol] + 2 Ubiquinol-8 [cytosol] → 2 H2O [cytosol] + 8 H+ [periplasm] + 2 Ubiquinone-8 [cytosol]
   Genes: cyoD [b0429] and cyoA [b0432] and cyoB [b0431] and cyoC [b0430]

7. Succinate dehydrogenase (irreversible)
   Ubiquinone-8 + Succinate → Fumarate + Ubiquinol-8  (cytosol)
   Genes: sdhA [b0723] and sdhB [b0724] and sdhC [b0721] and sdhD [b0722]

8. NADH dehydrogenase (ubiquinone-8 & 3 protons) (periplasm), EC 1.6.5.3
   4 H+ [cytosol] + Nicotinamide adenine dinucleotide - reduced [cytosol] + Ubiquinone-8 [cytosol] → 3 H+ [periplasm] + Nicotinamide adenine dinucleotide [cytosol] + Ubiquinol-8 [cytosol]
   Genes: nuoA [b2288] and nuoH [b2282] and nuoJ [b2280] and nuoK [b2279] and nuoL [b2278] and nuoM [b2277] and nuoN [b2276] and nuoB [b2287] and nuoC [b2286] and nuoE [b2285] and nuoF [b2284] and nuoG [b2283] and nuoI [b2281]

9. Cytochrome oxidase bd (menaquinol-8: 2 protons) (periplasm)
   4 H+ [cytosol] + 2 Menaquinol 8 [cytosol] + O2 [cytosol] → 2 H2O [cytosol] + 4 H+ [periplasm] + 2 Menaquinone 8 [cytosol]
   Genes: (appC [b0978] and appB [b0979] and appX [b4592]) or (cydA [b0733] and cydB [b0734] and cydX [b4515] and cydH [b4602])

10. NADH dehydrogenase (menaquinone-8 & 3 protons) (periplasm), EC 1.6.5.3
   4 H+ [cytosol] + Menaquinone 8 [cytosol] + Nicotinamide adenine dinucleotide - reduced [cytosol] → 3 H+ [periplasm] + Menaquinol 8 [cytosol] + Nicotinamide adenine dinucleotide [cytosol]
   Genes: nuoA [b2288] and nuoH [b2282] and nuoJ [b2280] and nuoK [b2279] and nuoL [b2278] and nuoM [b2277] and nuoN [b2276] and nuoB [b2287] and nuoC [b2286] and nuoE [b2285] and nuoF [b2284] and nuoG [b2283] and nuoI [b2281]